One subsystem of 2014_05_05_model (marichards/methanococcus), a genome-scale metabolic model of Methanococcus maripaludis S2: 9 reactions and 6 genes.
The model file names no subsystems; reactions are grouped by the subsystem or pathway that their identifiers have in BiGG, VMH, KEGG or MetaCyc, so a group may be only a fragment of its pathway.

1. L-aspartate:NADP+ oxidoreductase (deaminating), EC 1.4.1.21
   NADP + L-Aspartate => 2 H + NADPH + Iminoaspartate  (cytosol)
   Genes: fig|267377.1.peg.737

2. quinolinate synthase, EC 2.5.1.72
   Iminoaspartate + Glycerone-phosphate => H + 2 H2O + Phosphate + Quinolinate  (cytosol)
   Genes: fig|267377.1.peg.1242

3. Nicotinate-nucleotide:pyrophosphate phosphoribosyltransferase, EC 2.4.2.19
   2 H + Quinolinate + PRPP => CO2 + PPi + Nicotinate_ribonucleotide  (cytosol)
   Genes: fig|267377.1.peg.877

4. ATP:nicotinamide-nucleotide adenylyltransferase, EC 2.7.7.1, 2.7.7.18
   ATP + Nicotinate_ribonucleotide => PPi + Deamido-NAD  (cytosol)
   Genes: unknown gene

5. Deamino-NAD+:ammonia ligase (AMP-forming), EC 6.3.1.5, 6.3.5.1
   ATP + NH3 + Deamido-NAD => NAD + PPi + AMP  (cytosol)
   Genes: fig|267377.1.peg.1349

6. L-aspartate:NAD+ oxidoreductase (deaminating), EC 1.4.1.21
   NAD + L-Aspartate => 2 H + NADH + Iminoaspartate  (cytosol)
   Genes: fig|267377.1.peg.737

7. ATP:nicotinamide-nucleotide adenylyltransferase, EC 2.7.7.1, 2.7.7.18
   ATP + Nicotinamide_ribonucleotide <=> NAD + PPi  (cytosol)
   Genes: fig|267377.1.peg.1578

8. ATP:NAD+ 2'-phosphotransferase, EC 2.7.1.23
   NAD + ATP <=> NADP + ADP  (cytosol)
   Genes: fig|267377.1.peg.1489

9. Nicotinate D-ribonucleotide:pyrophosphate phosphoribosyltransferase, EC 2.4.2.11
   H + Niacin + PRPP => PPi + Nicotinate_ribonucleotide  (cytosol)
   Genes: unknown gene

Subsystem: Nicotinate and nicotinamide metabolism